Results_151015_negative_control_0.25_iMM904_NADcorrected_1127_FTHFLm_YPD_g_m_n_c (tlawrence3/Tasmanian-Devil): Reactions with no subsystem
Organism: Saccharomyces cerevisiae S288C
12 reactions and 15 genes.

- Acetyl_CoA + Bicarbonate ⇌ Malonyl_CoA in the cytosol. R_ACCOACr, encoded by ACC1 [YNR016C].
- CMP ⇌ UMP in the cytosol. R_DCMPDA, encoded by DCD1 [YHR144C].
- UMP → CMP in the cytosol. R_CTPS1, encoded by URA7 [YBL039C] or URA8 [YJR103W].
- L Glutamate 5 semialdehyde ⇌ 1 Pyrroline 5 carboxylate in the cytosol. R_G5SADr, no gene assigned.
- 2_Oxoglutarate → L_Glutamate in the cytosol. R_GLUDyi, encoded by GDH1 [YOR375C] or GDH3 [YAL062W].
- Oxidized_glutathione → 2 Reduced_glutathione in the cytosol. R_GTHO, encoded by (GLR1 [YPL091W] and GRX2 [YDR513W]) or (GLR1 [YPL091W] and GRX1 [YCL035C]) or (GLR1 [YPL091W] and GRX3 [YDR098C]) or (GLR1 [YPL091W] and GRX4 [YER174C]).
- L Aspartate 4 semialdehyde → L_Homoserine in the cytosol. R_HSDyi, encoded by HOM6 [YJR139C].
- Carbamoyl_phosphate + Ornithine → L_Citrulline in the cytosol. R_OCBTi, encoded by ARG3 [YJL088W].
- 1 5 Phosphoribosyl 5 5 phosphoribosylamino methylideneaminoimidazole 4 carboxamide → 5 5 phospho 1 deoxyribulos 1 ylamino methylideneamino 1 5 phosphoribosyl imidazole 4 carboxamide in the cytosol. R_PRMICIi, encoded by HIS6 [YIL020C].
- Phosphoenolpyruvate + Shikimate 5 phosphate → 5 O 1 Carboxyvinyl 3 phosphoshikimate in the cytosol. R_PSCVTi, encoded by ARO1 [YDR127W].
- 3_Dehydroshikimate → Shikimate in the cytosol. R_SHK3D, encoded by ARO1 [YDR127W].
- Thiamin_monophosphate ⇌ Thiamine_diphosphate in the cytosol. R_TMPKr, no gene assigned.